Pathway: Biosynthesis of secondary metabolites - Sporomusa termitida (part 1 of 2)
KEGG pathway sted01110
Organism: Sporomusa termitida (Prokaryotes > Bacteria > other Bacillota > Sporomusa)
Projected from a reference pathway through KEGG orthologs, so not all of it need apply to this organism.
Class: Pathway map

Valine/isoleucine biosynthesis, pyruvate => valine / 2-oxobutanoate => isoleucine (module M00019, complete in this genome):
1) Pyruvate <=> (S)-2-Acetolactate. (S)-2-Acetolactate + CO2 <=> 2 Pyruvate (R00226, EC 2.2.1.6). Catalysed by acetolactate synthase I/II/III large subunit: ilvG (SPTER_13280), ilvB (SPTER_43190); acetolactate synthase I/III small subunit: ilvH (SPTER_43250).
2) (S)-2-Acetolactate <=> 3-Hydroxy-3-methyl-2-oxobutanoic acid (R05071, EC 1.1.1.86). Catalysed by ketol-acid reductoisomerase: ilvC (SPTER_43240).
3) 3-Hydroxy-3-methyl-2-oxobutanoic acid <=> (R)-2,3-Dihydroxy-3-methylbutanoate. (R)-2,3-Dihydroxy-3-methylbutanoate + NADP+ <=> 3-Hydroxy-3-methyl-2-oxobutanoic acid + NADPH + H+ (R04440, EC 1.1.1.86). Catalysed by ketol-acid reductoisomerase: ilvC.
Alternative to steps 2-3: (S)-2-Acetolactate => (R)-2,3-Dihydroxy-3-methylbutanoate. (R)-2,3-Dihydroxy-3-methylbutanoate + NADP+ <=> (S)-2-Acetolactate + NADPH + H+ (R04439, EC 1.1.1.86). Catalysed by ketol-acid reductoisomerase: ilvC.
4) (R)-2,3-Dihydroxy-3-methylbutanoate <=> 3-Methyl-2-oxobutanoic acid. (R)-2,3-Dihydroxy-3-methylbutanoate <=> 3-Methyl-2-oxobutanoic acid + H2O (R04441, EC 4.2.1.9). Catalysed by dihydroxy-acid dehydratase: ilvD_1 (SPTER_02900), ilvD_2 (SPTER_03010), ilvD_3 (SPTER_03020), ilvD_4 (SPTER_06440), ilvD_5 (SPTER_26140), ilvD_6 (SPTER_29300), ilvD_7 (SPTER_29480), ilvD_8 (SPTER_42450).
5) 3-Methyl-2-oxobutanoic acid <=> L-Valine. L-Valine + 2-Oxoglutarate <=> 3-Methyl-2-oxobutanoic acid + L-Glutamate (R01214, EC 2.6.1.42). Catalysed by branched-chain amino acid aminotransferase: ilvK (SPTER_01140), ilvE_1 (SPTER_13850), ilvE_2 (SPTER_43910).
6) New starting compound: 2-Oxobutanoate <=> (S)-2-Aceto-2-hydroxybutanoate. Pyruvate + 2-Oxobutanoate <=> (S)-2-Aceto-2-hydroxybutanoate + CO2 (R08648, EC 2.2.1.6). Catalysed by acetolactate synthase I/II/III large subunit: ilvG, ilvB; acetolactate synthase I/III small subunit: ilvH.
7) (S)-2-Aceto-2-hydroxybutanoate <=> (R)-3-Hydroxy-3-methyl-2-oxopentanoate (R05069, EC 1.1.1.86). Catalysed by ketol-acid reductoisomerase: ilvC.
8) (R)-3-Hydroxy-3-methyl-2-oxopentanoate <=> (R)-2,3-Dihydroxy-3-methylpentanoate. (R)-2,3-Dihydroxy-3-methylpentanoate + NADP+ <=> (R)-3-Hydroxy-3-methyl-2-oxopentanoate + NADPH + H+ (R05068, EC 1.1.1.86). Catalysed by ketol-acid reductoisomerase: ilvC.
9) (R)-2,3-Dihydroxy-3-methylpentanoate <=> (S)-3-Methyl-2-oxopentanoic acid. (R)-2,3-Dihydroxy-3-methylpentanoate <=> (S)-3-Methyl-2-oxopentanoic acid + H2O (R05070, EC 4.2.1.9). Catalysed by dihydroxy-acid dehydratase: ilvD_1, ilvD_2, ilvD_3, ilvD_4, ilvD_5, ilvD_6, ilvD_7, ilvD_8.
10) (S)-3-Methyl-2-oxopentanoic acid <=> L-Isoleucine. L-Isoleucine + 2-Oxoglutarate <=> (S)-3-Methyl-2-oxopentanoic acid + L-Glutamate (R02199, EC 2.6.1.42). Catalysed by branched-chain amino acid aminotransferase: ilvK, ilvE_1, ilvE_2.

Histidine biosynthesis, PRPP => histidine (module M00026, complete in this genome):
1) 5-Phospho-alpha-D-ribose 1-diphosphate <=> 1-(5-Phospho-D-ribosyl)-ATP. 1-(5-Phospho-D-ribosyl)-ATP + Diphosphate <=> ATP + 5-Phospho-alpha-D-ribose 1-diphosphate (R01071, EC 2.4.2.17). Catalysed by ATP phosphoribosyltransferase: hisG (SPTER_28830); ATP phosphoribosyltransferase regulatory subunit: hisZ (SPTER_28860).
2) 1-(5-Phospho-D-ribosyl)-ATP <=> Phosphoribosyl-AMP. 1-(5-Phospho-D-ribosyl)-ATP + H2O <=> Phosphoribosyl-AMP + Diphosphate (R04035, EC 3.6.1.31). Catalysed by phosphoribosyl-AMP cyclohydrolase / phosphoribosyl-ATP pyrophosphohydrolase: hisI (SPTER_28760).
3) Phosphoribosyl-AMP <=> 5-(5-Phospho-D-ribosylaminoformimino)-1-(5-phosphoribosyl)-imidazole-4-carboxamide. Phosphoribosyl-AMP + H2O <=> 5-(5-Phospho-D-ribosylaminoformimino)-1-(5-phosphoribosyl)-imidazole-4-carboxamide (R04037, EC 3.5.4.19). Catalysed by phosphoribosyl-AMP cyclohydrolase / phosphoribosyl-ATP pyrophosphohydrolase: hisI.
4) 5-(5-Phospho-D-ribosylaminoformimino)-1-(5-phosphoribosyl)-imidazole-4-carboxamide <=> N-(5'-Phospho-D-1'-ribulosylformimino)-5-amino-1-(5''-phospho-D-ribosyl)-4-imidazolecarboxamide (R04640, EC 5.3.1.16). Catalysed by phosphoribosylformimino-5-aminoimidazole carboxamide ribotide isomerase: hisA (SPTER_28780).
5) N-(5'-Phospho-D-1'-ribulosylformimino)-5-amino-1-(5''-phospho-D-ribosyl)-4-imidazolecarboxamide <=> D-erythro-1-(Imidazol-4-yl)glycerol 3-phosphate. N-(5'-Phospho-D-1'-ribulosylformimino)-5-amino-1-(5''-phospho-D-ribosyl)-4-imidazolecarboxamide + L-Glutamine <=> D-erythro-1-(Imidazol-4-yl)glycerol 3-phosphate + 1-(5'-Phosphoribosyl)-5-amino-4-imidazolecarboxamide + L-Glutamate (R04558, EC 4.3.2.10). Catalysed by imidazole glycerol-phosphate synthase subunit HisF: hisF (SPTER_28770); imidazole glycerol-phosphate synthase subunit HisH: hisH (SPTER_28790).
6) D-erythro-1-(Imidazol-4-yl)glycerol 3-phosphate <=> 3-(Imidazol-4-yl)-2-oxopropyl phosphate. D-erythro-1-(Imidazol-4-yl)glycerol 3-phosphate <=> 3-(Imidazol-4-yl)-2-oxopropyl phosphate + H2O (R03457, EC 4.2.1.19). Catalysed by imidazoleglycerol-phosphate dehydratase: hisB (SPTER_28800).
7) 3-(Imidazol-4-yl)-2-oxopropyl phosphate <=> L-Histidinol phosphate. L-Histidinol phosphate + 2-Oxoglutarate <=> 3-(Imidazol-4-yl)-2-oxopropyl phosphate + L-Glutamate (R03243, EC 2.6.1.9). Catalysed by histidinol-phosphate aminotransferase: hisC_2 (SPTER_28810).
8) L-Histidinol phosphate <=> L-Histidinol. L-Histidinol phosphate + H2O <=> L-Histidinol + Orthophosphate (R03013, EC 3.1.3.15). Catalysed by histidinol-phosphatase (PHP family): hisK (SPTER_35710).
9) L-Histidinol <=> L-Histidinal. L-Histidinol + NAD+ <=> L-Histidinal + NADH + H+ (R03012, EC 1.1.1.23). Catalysed by histidinol dehydrogenase: hisD (SPTER_28820).
10) L-Histidinal <=> L-Histidine. L-Histidinal + H2O + NAD+ <=> L-Histidine + NADH + H+ (R01163, EC 1.1.1.23). Catalysed by histidinol dehydrogenase: hisD.

C5 isoprenoid biosynthesis, non-mevalonate pathway (module M00096, complete in this genome):
1) D-Glyceraldehyde 3-phosphate + Pyruvate <=> 1-Deoxy-D-xylulose 5-phosphate. Pyruvate + D-Glyceraldehyde 3-phosphate <=> 1-Deoxy-D-xylulose 5-phosphate + CO2 (R05636, EC 2.2.1.7). Catalysed by 1-deoxy-D-xylulose-5-phosphate synthase: dxs_2 (SPTER_21320).
2) 1-Deoxy-D-xylulose 5-phosphate <=> 2-C-Methyl-D-erythritol 4-phosphate. 2-C-Methyl-D-erythritol 4-phosphate + NADP+ <=> 1-Deoxy-D-xylulose 5-phosphate + NADPH + H+ (R05688, EC 1.1.1.267). Catalysed by 1-deoxy-D-xylulose-5-phosphate reductoisomerase: dxr (SPTER_18580).
3) 2-C-Methyl-D-erythritol 4-phosphate <=> 4-(Cytidine 5'-diphospho)-2-C-methyl-D-erythritol. 2-C-Methyl-D-erythritol 4-phosphate + CTP <=> 4-(Cytidine 5'-diphospho)-2-C-methyl-D-erythritol + Diphosphate (R05633, EC 2.7.7.60). Catalysed by 2-C-methyl-D-erythritol 4-phosphate cytidylyltransferase / 2-C-methyl-D-erythritol 2,4-cyclodiphosphate synthase: ispDF (SPTER_00200).
4) 4-(Cytidine 5'-diphospho)-2-C-methyl-D-erythritol <=> 2-Phospho-4-(cytidine 5'-diphospho)-2-C-methyl-D-erythritol. 4-(Cytidine 5'-diphospho)-2-C-methyl-D-erythritol + ATP <=> 2-Phospho-4-(cytidine 5'-diphospho)-2-C-methyl-D-erythritol + ADP (R05634, EC 2.7.1.148). Catalysed by 4-diphosphocytidyl-2-C-methyl-D-erythritol kinase: ispE (SPTER_47670).
5) 2-Phospho-4-(cytidine 5'-diphospho)-2-C-methyl-D-erythritol <=> 2-C-Methyl-D-erythritol 2,4-cyclodiphosphate. 2-Phospho-4-(cytidine 5'-diphospho)-2-C-methyl-D-erythritol <=> 2-C-Methyl-D-erythritol 2,4-cyclodiphosphate + CMP (R05637, EC 4.6.1.12). Catalysed by 2-C-methyl-D-erythritol 4-phosphate cytidylyltransferase / 2-C-methyl-D-erythritol 2,4-cyclodiphosphate synthase: ispDF.
6) 2-C-Methyl-D-erythritol 2,4-cyclodiphosphate <=> 1-Hydroxy-2-methyl-2-butenyl 4-diphosphate. 2-C-Methyl-D-erythritol 2,4-cyclodiphosphate + 2 Reduced ferredoxin <=> 1-Hydroxy-2-methyl-2-butenyl 4-diphosphate + H2O + 2 Oxidized ferredoxin (R08689, EC 1.17.7.1). Catalysed by (E)-4-hydroxy-3-methylbut-2-enyl-diphosphate synthase: ispG (SPTER_18600). Alternatively: 1-Hydroxy-2-methyl-2-butenyl 4-diphosphate + H2O + Oxidized flavodoxin <=> 2-C-Methyl-D-erythritol 2,4-cyclodiphosphate + Reduced flavodoxin (R10859, EC 1.17.7.3). Catalysed by (E)-4-hydroxy-3-methylbut-2-enyl-diphosphate synthase: ispG.
7) 1-Hydroxy-2-methyl-2-butenyl 4-diphosphate <=> Isopentenyl diphosphate. 1-Hydroxy-2-methyl-2-butenyl 4-diphosphate + 2 Reduced ferredoxin + 2 H+ <=> Isopentenyl diphosphate + 2 Oxidized ferredoxin + H2O (R05884, EC 1.17.7.4). Catalysed by 4-hydroxy-3-methylbut-2-en-1-yl diphosphate reductase: ispH (SPTER_20780).
8) Isopentenyl diphosphate <=> Dimethylallyl diphosphate (R01123, EC 5.3.3.2). Catalysed by isopentenyl-diphosphate Delta-isomerase: fni_1 (SPTER_20770).

Lysine biosynthesis, DAP aminotransferase pathway, aspartate => lysine (module M00527, complete in this genome):
1) L-Aspartate <=> 4-Phospho-L-aspartate. ATP + L-Aspartate <=> ADP + 4-Phospho-L-aspartate (R00480, EC 2.7.2.4). Catalysed by aspartate kinase: SPTER_18850, lysC (SPTER_24720).
2) 4-Phospho-L-aspartate <=> L-Aspartate 4-semialdehyde. L-Aspartate 4-semialdehyde + Orthophosphate + NADP+ <=> 4-Phospho-L-aspartate + NADPH + H+ (R02291, EC 1.2.1.11). Catalysed by aspartate-semialdehyde dehydrogenase: asd (SPTER_18840).
3) L-Aspartate 4-semialdehyde <=> (2S,4S)-4-Hydroxy-2,3,4,5-tetrahydrodipicolinate. L-Aspartate 4-semialdehyde + Pyruvate <=> (2S,4S)-4-Hydroxy-2,3,4,5-tetrahydrodipicolinate + H2O (R10147, EC 4.3.3.7). Catalysed by 4-hydroxy-tetrahydrodipicolinate synthase: dapA_1 (SPTER_18860), yjhH (SPTER_29550), dapA_2 (SPTER_40320).
4) (2S,4S)-4-Hydroxy-2,3,4,5-tetrahydrodipicolinate <=> 2,3,4,5-Tetrahydrodipicolinate. 2,3,4,5-Tetrahydrodipicolinate + NAD+ + H2O <=> (2S,4S)-4-Hydroxy-2,3,4,5-tetrahydrodipicolinate + NADH + H+ (R04198, EC 1.17.1.8). Catalysed by 4-hydroxy-tetrahydrodipicolinate reductase: dapB_1 (SPTER_18830), dapB_2 (SPTER_40310), dapB_3 (SPTER_43650). Alternatively: 2,3,4,5-Tetrahydrodipicolinate + NADP+ + H2O <=> (2S,4S)-4-Hydroxy-2,3,4,5-tetrahydrodipicolinate + NADPH + H+ (R04199, EC 1.17.1.8). Catalysed by 4-hydroxy-tetrahydrodipicolinate reductase: dapB_1, dapB_2, dapB_3.
5) 2,3,4,5-Tetrahydrodipicolinate <=> LL-2,6-Diaminoheptanedioate. LL-2,6-Diaminoheptanedioate + 2-Oxoglutarate <=> 2,3,4,5-Tetrahydrodipicolinate + L-Glutamate + H2O (R07613, EC 2.6.1.83). Catalysed by LL-diaminopimelate aminotransferase: dapL_1 (SPTER_19630), dapL_2 (SPTER_30430), dapL_3 (SPTER_40730), dapL_4 (SPTER_46080).
6) LL-2,6-Diaminoheptanedioate <=> meso-2,6-Diaminoheptanedioate (R02735, EC 5.1.1.7). Catalysed by diaminopimelate epimerase: dapF_1 (SPTER_20180), dapF_2 (SPTER_38630).
7) meso-2,6-Diaminoheptanedioate <=> L-Lysine. meso-2,6-Diaminoheptanedioate <=> L-Lysine + CO2 (R00451, EC 4.1.1.20). Catalysed by diaminopimelate decarboxylase: lysA_1 (SPTER_29740), lysA_2 (SPTER_30410).

Riboflavin biosynthesis, plants and bacteria, GTP => riboflavin/FMN/FAD (module M00125, complete in this genome):
1) GTP <=> 2,5-Diamino-6-(5-phospho-D-ribosylamino)pyrimidin-4(3H)-one. GTP + 4 H2O <=> Formate + 2,5-Diamino-6-(5-phospho-D-ribosylamino)pyrimidin-4(3H)-one + 2 Orthophosphate (R00425, EC 3.5.4.25). Catalysed by 3,4-dihydroxy 2-butanone 4-phosphate synthase / GTP cyclohydrolase II: ribBA (SPTER_19920).
2) 2,5-Diamino-6-(5-phospho-D-ribosylamino)pyrimidin-4(3H)-one <=> 5-Amino-6-(5'-phosphoribosylamino)uracil. 2,5-Diamino-6-(5-phospho-D-ribosylamino)pyrimidin-4(3H)-one + H2O <=> 5-Amino-6-(5'-phosphoribosylamino)uracil + Ammonia (R03459, EC 3.5.4.26). Catalysed by diaminohydroxyphosphoribosylaminopyrimidine deaminase / 5-amino-6-(5-phosphoribosylamino)uracil reductase: ribD (SPTER_19940).
3) 5-Amino-6-(5'-phosphoribosylamino)uracil <=> 5-Amino-6-(5'-phospho-D-ribitylamino)uracil. 5-Amino-6-(5'-phospho-D-ribitylamino)uracil + NADP+ <=> 5-Amino-6-(5'-phosphoribosylamino)uracil + NADPH + H+ (R03458, EC 1.1.1.193). Catalysed by diaminohydroxyphosphoribosylaminopyrimidine deaminase / 5-amino-6-(5-phosphoribosylamino)uracil reductase: ribD.
4) 5-Amino-6-(5'-phospho-D-ribitylamino)uracil <=> 5-Amino-6-(1-D-ribitylamino)uracil. Reaction R07280. No gene is listed for this step.
5) New starting compound: D-Ribulose 5-phosphate <=> L-3,4-Dihydroxybutan-2-one 4-phosphate. D-Ribulose 5-phosphate <=> L-3,4-Dihydroxybutan-2-one 4-phosphate + Formate (R07281, EC 4.1.99.12). Catalysed by 3,4-dihydroxy 2-butanone 4-phosphate synthase: ribB (SPTER_43950); 3,4-dihydroxy 2-butanone 4-phosphate synthase / GTP cyclohydrolase II: ribBA.
6) 5-Amino-6-(1-D-ribitylamino)uracil + L-3,4-Dihydroxybutan-2-one 4-phosphate <=> 6,7-Dimethyl-8-(D-ribityl)lumazine. 5-Amino-6-(1-D-ribitylamino)uracil + L-3,4-Dihydroxybutan-2-one 4-phosphate <=> 6,7-Dimethyl-8-(D-ribityl)lumazine + 2 H2O + Orthophosphate (R04457, EC 2.5.1.78). Catalysed by 6,7-dimethyl-8-ribityllumazine synthase: ribH (SPTER_19910).
7) 6,7-Dimethyl-8-(D-ribityl)lumazine <=> Riboflavin. 2 6,7-Dimethyl-8-(D-ribityl)lumazine <=> Riboflavin + 5-Amino-6-(1-D-ribitylamino)uracil (R00066, EC 2.5.1.9). Catalysed by riboflavin synthase: ribE (SPTER_19930).
8) Riboflavin <=> FMN. ATP + Riboflavin <=> ADP + FMN (R00549, EC 2.7.1.26). Catalysed by riboflavin kinase / FMN adenylyltransferase: ribF (SPTER_18720).
9) FMN <=> FAD. ATP + FMN <=> Diphosphate + FAD (R00161, EC 2.7.7.2). Catalysed by riboflavin kinase / FMN adenylyltransferase: ribF.

Tryptophan biosynthesis, chorismate => tryptophan (module M00023, complete in this genome):
1) Chorismate <=> Anthranilate. Chorismate + Ammonia <=> Anthranilate + Pyruvate + H2O (R00985, EC 4.1.3.27). Catalysed by anthranilate synthase component I: trpE (SPTER_23790); anthranilate synthase component II: pabA_2 (SPTER_23780). Alternatively: Chorismate + L-Glutamine <=> Anthranilate + Pyruvate + L-Glutamate (R00986, EC 4.1.3.27). Catalysed by anthranilate synthase component I: trpE; anthranilate synthase component II: pabA_2.
2) Anthranilate <=> N-(5-Phospho-D-ribosyl)anthranilate. N-(5-Phospho-D-ribosyl)anthranilate + Diphosphate <=> Anthranilate + 5-Phospho-alpha-D-ribose 1-diphosphate (R01073, EC 2.4.2.18). Catalysed by anthranilate phosphoribosyltransferase: trpD (SPTER_23840).
3) N-(5-Phospho-D-ribosyl)anthranilate <=> 1-(2-Carboxyphenylamino)-1-deoxy-D-ribulose 5-phosphate (R03509, EC 5.3.1.24). Catalysed by phosphoribosylanthranilate isomerase: trpF (SPTER_23830).
4) 1-(2-Carboxyphenylamino)-1-deoxy-D-ribulose 5-phosphate <=> Indoleglycerol phosphate. 1-(2-Carboxyphenylamino)-1-deoxy-D-ribulose 5-phosphate <=> Indoleglycerol phosphate + CO2 + H2O (R03508, EC 4.1.1.48). Catalysed by indole-3-glycerol phosphate synthase: trpC (SPTER_23820).
5) Indoleglycerol phosphate <=> L-Tryptophan. L-Serine + Indoleglycerol phosphate <=> L-Tryptophan + D-Glyceraldehyde 3-phosphate + H2O (R02722, EC 4.2.1.20). Catalysed by tryptophan synthase alpha chain: trpA (SPTER_23800); tryptophan synthase beta chain: trpB (SPTER_23810).

Threonine biosynthesis, aspartate => homoserine => threonine (module M00018, complete in this genome):
1) L-Aspartate <=> 4-Phospho-L-aspartate. Reaction R00480 (SPTER_18850, lysC), as in step 1 of module M00527.
2) 4-Phospho-L-aspartate <=> L-Aspartate 4-semialdehyde. Reaction R02291 (asd), as in step 2 of module M00527.
3) L-Aspartate 4-semialdehyde <=> L-Homoserine. L-Homoserine + NAD+ <=> L-Aspartate 4-semialdehyde + NADH + H+ (R01773, EC 1.1.1.3). Catalysed by homoserine dehydrogenase: hom (SPTER_20670). Alternatively: L-Homoserine + NADP+ <=> L-Aspartate 4-semialdehyde + NADPH + H+ (R01775, EC 1.1.1.3). Catalysed by homoserine dehydrogenase: hom.
4) L-Homoserine <=> O-Phospho-L-homoserine. ATP + L-Homoserine <=> ADP + O-Phospho-L-homoserine (R01771, EC 2.7.1.39). Catalysed by homoserine kinase: thrB_2 (SPTER_20660).
5) O-Phospho-L-homoserine <=> L-Threonine. O-Phospho-L-homoserine + H2O <=> L-Threonine + Orthophosphate (R01466, EC 4.2.3.1). Catalysed by threonine synthase: thrC_1 (SPTER_01880), thrC_2 (SPTER_05460), thrC_3 (SPTER_25110).

Pantothenate biosynthesis, valine/L-aspartate => pantothenate (module M00119, complete in this genome):
1) L-Valine <=> 3-Methyl-2-oxobutanoic acid. Reaction R01214 (ilvK, ilvE_1, ilvE_2), as in step 5 of module M00019.
2) 3-Methyl-2-oxobutanoic acid <=> 2-Dehydropantoate. 5,10-Methylenetetrahydrofolate + 3-Methyl-2-oxobutanoic acid + H2O <=> Tetrahydrofolate + 2-Dehydropantoate (R01226, EC 2.1.2.11). Catalysed by 3-methyl-2-oxobutanoate hydroxymethyltransferase: panB_1 (SPTER_01420), panB_2 (SPTER_02910), panB_3 (SPTER_02920), panB_4 (SPTER_03970), panB_5 (SPTER_04380), panB_6 (SPTER_06450).
3) 2-Dehydropantoate <=> (R)-Pantoate. (R)-Pantoate + NADP+ <=> 2-Dehydropantoate + NADPH + H+ (R02472, EC 1.1.1.169). Catalysed by 2-dehydropantoate 2-reductase: panE (SPTER_04400), SPTER_04960, SPTER_16010, SPTER_39650.
4) New starting compound: L-Aspartate <=> beta-Alanine. L-Aspartate <=> beta-Alanine + CO2 (R00489, EC 4.1.1.11). Catalysed by aspartate 1-decarboxylase: panD (SPTER_39300).
5) (R)-Pantoate + beta-Alanine <=> Pantothenate. ATP + (R)-Pantoate + beta-Alanine <=> AMP + Diphosphate + Pantothenate (R02473, EC 6.3.2.1). Catalysed by pantoate--beta-alanine ligase: panC (SPTER_39310).

Leucine biosynthesis, 2-oxoisovalerate => 2-oxoisocaproate (module M00432, complete in this genome):
1) 3-Methyl-2-oxobutanoic acid + Acetyl-CoA <=> alpha-Isopropylmalate. alpha-Isopropylmalate + CoA <=> Acetyl-CoA + 3-Methyl-2-oxobutanoic acid + H2O (R01213, EC 2.3.3.13). Catalysed by 2-isopropylmalate synthase: leuA_5 (SPTER_43230).
2) alpha-Isopropylmalate <=> (2R,3S)-3-Isopropylmalate. alpha-Isopropylmalate <=> 2-Isopropylmaleate + H2O (R03968, EC 4.2.1.33). Catalysed by 3-isopropylmalate/(R)-2-methylmalate dehydratase large subunit: leuC (SPTER_39140), dmdA (SPTER_43220); 3-isopropylmalate/(R)-2-methylmalate dehydratase small subunit: dmdB_1 (SPTER_39130), dmdB_2 (SPTER_43210). Then: (2R,3S)-3-Isopropylmalate <=> 2-Isopropylmaleate + H2O (R04001, EC 4.2.1.33). Catalysed by 3-isopropylmalate/(R)-2-methylmalate dehydratase large subunit: leuC, dmdA; 3-isopropylmalate/(R)-2-methylmalate dehydratase small subunit: dmdB_1, dmdB_2.
3) (2R,3S)-3-Isopropylmalate => 4-Methyl-2-oxopentanoate. (2R,3S)-3-Isopropylmalate + NAD+ <=> (2S)-2-Isopropyl-3-oxosuccinate + NADH + H+ (R04426, EC 1.1.1.85). Catalysed by 3-isopropylmalate dehydrogenase: leuB (SPTER_43200). Then: 4-Methyl-2-oxopentanoate + CO2 <=> (2S)-2-Isopropyl-3-oxosuccinate (R01652). Non-enzymatic.

dTDP-L-Rha biosynthesis, Glc-1P => dTDP-L-Rha (module M00793, complete in this genome):
1) D-Glucose 1-phosphate <=> dTDP-glucose. dTTP + D-Glucose 1-phosphate <=> Diphosphate + dTDP-glucose (R02328, EC 2.7.7.24). Catalysed by glucose-1-phosphate thymidylyltransferase: rmlA_1 (SPTER_34310), rmlA_2 (SPTER_42210).
2) dTDP-glucose <=> dTDP-4-oxo-6-deoxy-D-glucose. dTDP-glucose <=> dTDP-4-oxo-6-deoxy-D-glucose + H2O (R06513, EC 4.2.1.46). Catalysed by dTDP-glucose 4,6-dehydratase: rffG_1 (SPTER_34320), rffG_2 (SPTER_42220).
3) dTDP-4-oxo-6-deoxy-D-glucose <=> dTDP-4-dehydro-beta-L-rhamnose (R06514, EC 5.1.3.13). Catalysed by dTDP-4-dehydrorhamnose 3,5-epimerase: rfbC_1 (SPTER_34300), rfbC_2 (SPTER_42200).
4) dTDP-4-dehydro-beta-L-rhamnose <=> dTDP-L-rhamnose. dTDP-L-rhamnose + NADP+ <=> dTDP-4-dehydro-beta-L-rhamnose + NADPH + H+ (R02777, EC 1.1.1.133). Catalysed by dTDP-4-dehydrorhamnose reductase: rmlD_1 (SPTER_34290), rmlD_2 (SPTER_42190).

C10-C20 isoprenoid biosynthesis, bacteria (module M00364, complete in this genome):
1) Dimethylallyl diphosphate + Isopentenyl diphosphate <=> Geranyl diphosphate. Dimethylallyl diphosphate + Isopentenyl diphosphate <=> Diphosphate + Geranyl diphosphate (R01658, EC 2.5.1.1). Catalysed by geranylgeranyl diphosphate synthase, type II: SPTER_21340.
2) Geranyl diphosphate + Isopentenyl diphosphate <=> trans,trans-Farnesyl diphosphate. Geranyl diphosphate + Isopentenyl diphosphate <=> Diphosphate + trans,trans-Farnesyl diphosphate (R02003, EC 2.5.1.10). Catalysed by geranylgeranyl diphosphate synthase, type II: SPTER_21340.
3) trans,trans-Farnesyl diphosphate + Isopentenyl diphosphate <=> Geranylgeranyl diphosphate. trans,trans-Farnesyl diphosphate + Isopentenyl diphosphate <=> Diphosphate + Geranylgeranyl diphosphate (R02061, EC 2.5.1.29). Catalysed by geranylgeranyl diphosphate synthase, type II: SPTER_21340.

Heme biosynthesis, archaea, siroheme => heme (module M00847, complete in this genome):
1) Siroheme <=> 12,18-Didecarboxysiroheme. Siroheme <=> 12,18-Didecarboxysiroheme + 2 CO2 (R12000, EC 4.1.1.111). Catalysed by siroheme decarboxylase: SPTER_13480, SPTER_13490.
2) 12,18-Didecarboxysiroheme <=> Fe-coproporphyrin III (R12001). Catalysed by Fe-coproporphyrin III synthase: mftC_2 (SPTER_14950).
3) Fe-coproporphyrin III <=> Heme. Fe-coproporphyrin III + 2 S-Adenosyl-L-methionine <=> Heme + 2 CO2 + 2 5'-Deoxyadenosine + 2 L-Methionine (R12002, EC 1.3.98.6). Catalysed by AdoMet-dependent heme synthase: mftC_3 (SPTER_14960).

Cysteine biosynthesis, serine => cysteine (module M00021, complete in this genome):
1) L-Serine <=> O-Acetyl-L-serine. L-Serine + Acetyl-CoA <=> O-Acetyl-L-serine + CoA (R00586, EC 2.3.1.30). Catalysed by serine O-acetyltransferase: cysE_1 (SPTER_00230), cysE_2 (SPTER_12160).
2) O-Acetyl-L-serine + Hydrogen sulfide <=> L-Cysteine. O-Acetyl-L-serine + Hydrogen sulfide <=> L-Cysteine + Acetate (R00897, EC 2.5.1.47). Catalysed by cysteine synthase: cysK1_1 (SPTER_05780), cysK1_2 (SPTER_06480), cysK1_3 (SPTER_06530), cysK1_4 (SPTER_48780).

Menaquinone biosynthesis, chorismate (+ polyprenyl-PP) => menaquinol (module M00116, partly present):
1) Chorismate <=> Isochorismate (R01717, EC 5.4.4.2). Catalysed by menaquinone-specific isochorismate synthase: menF (SPTER_12070).
2) Isochorismate <=> 2-Succinyl-5-enolpyruvyl-6-hydroxy-3-cyclohexene-1-carboxylate. Isochorismate + 2-Oxoglutarate <=> 2-Succinyl-5-enolpyruvyl-6-hydroxy-3-cyclohexene-1-carboxylate + CO2 (R08165, EC 2.2.1.9). Catalysed by 2-succinyl-5-enolpyruvyl-6-hydroxy-3-cyclohexene-1-carboxylate synthase: menD (SPTER_12080).
3) 2-Succinyl-5-enolpyruvyl-6-hydroxy-3-cyclohexene-1-carboxylate <=> (1R,6R)-6-Hydroxy-2-succinylcyclohexa-2,4-diene-1-carboxylate. 2-Succinyl-5-enolpyruvyl-6-hydroxy-3-cyclohexene-1-carboxylate <=> (1R,6R)-6-Hydroxy-2-succinylcyclohexa-2,4-diene-1-carboxylate + Pyruvate (R08166, EC 4.2.99.20). Catalysed by 2-succinyl-6-hydroxy-2,4-cyclohexadiene-1-carboxylate synthase: menH (SPTER_12090).
4) (1R,6R)-6-Hydroxy-2-succinylcyclohexa-2,4-diene-1-carboxylate <=> 2-Succinylbenzoate. 2-Succinylbenzoate + H2O <=> (1R,6R)-6-Hydroxy-2-succinylcyclohexa-2,4-diene-1-carboxylate (R04031, EC 4.2.1.113). Catalysed by o-succinylbenzoate synthase: menC (SPTER_42860).
5) 2-Succinylbenzoate <=> 2-Succinylbenzoyl-CoA. ATP + 2-Succinylbenzoate + CoA <=> AMP + Diphosphate + 2-Succinylbenzoyl-CoA (R04030, EC 6.2.1.26). Catalysed by o-succinylbenzoate---CoA ligase: menE (SPTER_12110).
6) 2-Succinylbenzoyl-CoA <=> 1,4-Dihydroxy-2-naphthoyl-CoA. 2-Succinylbenzoyl-CoA <=> 1,4-Dihydroxy-2-naphthoyl-CoA + H2O (R07263, EC 4.1.3.36). Catalysed by naphthoate synthase: menB (SPTER_12100).
7) 1,4-Dihydroxy-2-naphthoyl-CoA <=> 1,4-Dihydroxy-2-naphthoate. 1,4-Dihydroxy-2-naphthoyl-CoA + H2O <=> 1,4-Dihydroxy-2-naphthoate + CoA (R07262, EC 3.1.2.28). Catalysed by 1,4-dihydroxy-2-naphthoyl-CoA hydrolase: menI (SPTER_12120).
8) 1,4-Dihydroxy-2-naphthoate + all-trans-Polyprenyl diphosphate <=> Demethylmenaquinol. Reaction R10757. No gene is listed for this step.
9) Demethylmenaquinol <=> Menaquinol. Reaction R09736. No gene is listed for this step.

Heme biosynthesis, plants and bacteria, glutamate => heme (module M00121, partly present):
1) L-Glutamate <=> L-Glutamyl-tRNA(Glu). tRNA(Glu) + L-Glutamate + ATP <=> L-Glutamyl-tRNA(Glu) + Diphosphate + AMP (R05578, EC 6.1.1.17). Catalysed by glutamyl-tRNA synthetase: gltX2 (SPTER_35820).
2) L-Glutamyl-tRNA(Glu) <=> (S)-4-Amino-5-oxopentanoate. L-Glutamyl-tRNA(Glu) + NADPH + H+ <=> (S)-4-Amino-5-oxopentanoate + tRNA(Glu) + NADP+ (R04109, EC 1.2.1.70). Catalysed by glutamyl-tRNA reductase: hemA_1 (SPTER_41980).
3) (S)-4-Amino-5-oxopentanoate <=> 5-Aminolevulinate. 5-Aminolevulinate <=> (S)-4-Amino-5-oxopentanoate (R02272, EC 5.4.3.8). Catalysed by glutamate-1-semialdehyde 2,1-aminomutase: hemL (SPTER_41940).
4) 5-Aminolevulinate <=> Porphobilinogen. 2 5-Aminolevulinate <=> Porphobilinogen + 2 H2O (R00036, EC 4.2.1.24). Catalysed by porphobilinogen synthase: hemB (SPTER_41950).
5) Porphobilinogen <=> Hydroxymethylbilane. 4 Porphobilinogen + H2O <=> Hydroxymethylbilane + 4 Ammonia (R00084, EC 2.5.1.61). Catalysed by hydroxymethylbilane synthase: hemC (SPTER_41970).
6) Hydroxymethylbilane <=> Uroporphyrinogen III. Hydroxymethylbilane <=> Uroporphyrinogen III + H2O (R03165, EC 4.2.1.75). Catalysed by uroporphyrinogen III methyltransferase / synthase: cysG_1 (SPTER_41960).
7) Uroporphyrinogen III <=> Coproporphyrinogen III. Uroporphyrinogen III <=> Coproporphyrinogen III + 4 CO2 (R03197, EC 4.1.1.37). Catalysed by uroporphyrinogen decarboxylase: hemE_2 (SPTER_05110), hemE_4 (SPTER_05260), hemE_5 (SPTER_05310), hemE_6 (SPTER_05390), hemE_10 (SPTER_37070).
8) Coproporphyrinogen III <=> Protoporphyrinogen IX. Reaction R03220 or R06895. No gene is listed for this step.
9) Protoporphyrinogen IX => Protoporphyrin. Reaction R03222 or R09489 or R12605. No gene is listed for this step.
10) Protoporphyrin <=> Heme. Reaction R00310. No gene is listed for this step.

Siroheme biosynthesis, glutamyl-tRNA => siroheme (module M00846, partly present):
1) L-Glutamyl-tRNA(Glu) <=> (S)-4-Amino-5-oxopentanoate. Reaction R04109 (hemA_1), as in step 2 of module M00121.
2) (S)-4-Amino-5-oxopentanoate <=> 5-Aminolevulinate. Reaction R02272 (hemL), as in step 3 of module M00121.
3) 5-Aminolevulinate <=> Porphobilinogen. Reaction R00036 (hemB), as in step 4 of module M00121.
4) Porphobilinogen <=> Hydroxymethylbilane. Reaction R00084 (hemC), as in step 5 of module M00121.
5) Hydroxymethylbilane <=> Uroporphyrinogen III. Reaction R03165 (cysG_1), as in step 6 of module M00121.
6) Uroporphyrinogen III <=> Precorrin 2. 2 S-Adenosyl-L-methionine + Uroporphyrinogen III <=> 2 S-Adenosyl-L-homocysteine + Precorrin 2 (R03194, EC 2.1.1.107). Catalysed by uroporphyrinogen III methyltransferase / synthase: cysG_1.
7) Precorrin 2 <=> Sirohydrochlorin. Precorrin 2 + NAD+ <=> Sirohydrochlorin + NADH + H+ (R03947, EC 1.3.1.76). Catalysed by precorrin-2 dehydrogenase: cysG_2 (SPTER_41990).
8) Sirohydrochlorin <=> Siroheme. Reaction R02864. No gene is listed for this step.

Shikimate pathway, phosphoenolpyruvate + erythrose-4P => chorismate (module M00022, partly present):
1) Phosphoenolpyruvate + D-Erythrose 4-phosphate <=> 2-Dehydro-3-deoxy-D-arabino-heptonate 7-phosphate. Phosphoenolpyruvate + D-Erythrose 4-phosphate + H2O <=> 2-Dehydro-3-deoxy-D-arabino-heptonate 7-phosphate + Orthophosphate (R01826, EC 2.5.1.54). Catalysed by 3-deoxy-7-phosphoheptulonate synthase: aroF_1 (SPTER_12170), aroF_2 (SPTER_20850), aroF_3 (SPTER_24220), aroF_4 (SPTER_24390).
2) 2-Dehydro-3-deoxy-D-arabino-heptonate 7-phosphate <=> 3-Dehydroquinate. 2-Dehydro-3-deoxy-D-arabino-heptonate 7-phosphate <=> 3-Dehydroquinate + Orthophosphate (R03083, EC 4.2.3.4). Catalysed by 3-dehydroquinate synthase: aroB (SPTER_16590).
3) 3-Dehydroquinate <=> 3-Dehydroshikimate. 3-Dehydroquinate <=> 3-Dehydroshikimate + H2O (R03084, EC 4.2.1.10). Catalysed by 3-dehydroquinate dehydratase II: yqhS (SPTER_21540).
4) 3-Dehydroshikimate <=> Shikimate. Reaction R02413. No gene is listed for this step.
5) Shikimate <=> Shikimate 3-phosphate. ATP + Shikimate <=> ADP + Shikimate 3-phosphate (R02412, EC 2.7.1.71). Catalysed by shikimate kinase: aroK (SPTER_16580).
6) Shikimate 3-phosphate <=> 5-O-(1-Carboxyvinyl)-3-phosphoshikimate. Phosphoenolpyruvate + Shikimate 3-phosphate <=> Orthophosphate + 5-O-(1-Carboxyvinyl)-3-phosphoshikimate (R03460, EC 2.5.1.19). Catalysed by 3-phosphoshikimate 1-carboxyvinyltransferase: aroA1 (SPTER_20840).
7) 5-O-(1-Carboxyvinyl)-3-phosphoshikimate <=> Chorismate. 5-O-(1-Carboxyvinyl)-3-phosphoshikimate <=> Chorismate + Orthophosphate (R01714, EC 4.2.3.5). Catalysed by chorismate synthase: aroC (SPTER_16550).

Ornithine-ammonia cycle (module M00978, partly present):
1) Ammonia <=> L-Glutamine. ATP + L-Glutamate + Ammonia <=> ADP + Orthophosphate + L-Glutamine (R00253, EC 6.3.1.2). Catalysed by glutamine synthetase: SPTER_22430, glnA (SPTER_22440).
2) L-Glutamine <=> Carbamoyl phosphate. 2 ATP + L-Glutamine + HCO3- + H2O <=> 2 ADP + Orthophosphate + L-Glutamate + Carbamoyl phosphate (R00575, EC 6.3.5.5). Catalysed by carbamoyl-phosphate synthase large subunit: carB (SPTER_23410); carbamoyl-phosphate synthase small subunit: carA_2 (SPTER_23420).
3) Carbamoyl phosphate <=> L-Citrulline. Carbamoyl phosphate + L-Ornithine <=> Orthophosphate + L-Citrulline (R01398, EC 2.1.3.3). Catalysed by ornithine carbamoyltransferase: argF_1 (SPTER_01110), argF_2 (SPTER_36230).
4) L-Citrulline <=> N-(L-Arginino)succinate. ATP + L-Citrulline + L-Aspartate <=> AMP + Diphosphate + N-(L-Arginino)succinate (R01954, EC 6.3.4.5). Catalysed by argininosuccinate synthase: argG (SPTER_01120).
5) N-(L-Arginino)succinate <=> L-Arginine. N-(L-Arginino)succinate <=> Fumarate + L-Arginine (R01086, EC 4.3.2.1). Catalysed by argininosuccinate lyase: argH_1 (SPTER_01130), argH_2 (SPTER_10900).
6) L-Arginine <=> CO2 + Ammonia. Reaction R13308. No gene is listed for this step.

Phenylalanine biosynthesis, chorismate => phenylpyruvate => phenylalanine (module M00024, partly present):
1) Chorismate <=> Prephenate (R01715, EC 5.4.99.5). Catalysed by chorismate mutase: aroH (SPTER_15020); chorismate mutase: SPTER_20680.
2) Prephenate <=> Phenylpyruvate. Prephenate <=> Phenylpyruvate + H2O + CO2 (R01373, EC 4.2.1.51). Catalysed by prephenate dehydratase: pheA (SPTER_23770).
3) Phenylpyruvate <=> L-Phenylalanine. L-Phenylalanine + 2-Oxoglutarate <=> Phenylpyruvate + L-Glutamate (R00694, EC 2.6.1.9). Catalysed by histidinol-phosphate aminotransferase: hisC_2.

Trehalose biosynthesis, D-glucose-1P => trehalose (module M00565, partly present):
1) D-Glucose 1-phosphate <=> ADP-glucose. ATP + D-Glucose 1-phosphate <=> Diphosphate + ADP-glucose (R00948, EC 2.7.7.27). Catalysed by glucose-1-phosphate adenylyltransferase: glgC_1 (SPTER_31210), glgC_2 (SPTER_46910), glgC_3 (SPTER_46930), glgD (SPTER_46940).
2) ADP-glucose <=> Amylose. ADP-glucose + Amylose <=> ADP + Amylose (R02421, EC 2.4.1.21). Catalysed by starch synthase: glgA_1 (SPTER_35720), glgA_2 (SPTER_46950).
3) Amylose <=> Starch (R02110, EC 2.4.1.18). Catalysed by 1,4-alpha-glucan branching enzyme: glgB_2 (SPTER_46920).
4) Starch <=> Maltodextrin. Reaction R11261. No gene is listed for this step.
5) Maltodextrin <=> 1-alpha-D-[(1->4)-alpha-D-Glucosyl](n-1)-alpha-D-glucopyranoside. Reaction R01824. No gene is listed for this step.
6) 1-alpha-D-[(1->4)-alpha-D-Glucosyl](n-1)-alpha-D-glucopyranoside <=> alpha,alpha-Trehalose. Reaction R11256. No gene is listed for this step.

Further reactions:
Acetyl-CoA <=> Acetoacetyl-CoA. 2 Acetyl-CoA <=> CoA + Acetoacetyl-CoA (R00238, EC 2.3.1.9). Catalysed by acetyl-CoA C-acetyltransferase: thlA_1 (SPTER_02650), mmgA_1 (SPTER_16040), thlA_2 (SPTER_16120), thlA_3 (SPTER_25700), SPTER_25750, thlA_4 (SPTER_28470), SPTER_32390, thlA_6 (SPTER_39620), thlA_7 (SPTER_47320), mmgA_2 (SPTER_49560).
trans-Anhydromevalonate 5-phosphate <=> Isopentenyl phosphate. trans-Anhydromevalonate 5-phosphate <=> Isopentenyl phosphate + CO2 (R12895, EC 4.1.1.126). Catalysed by flavin prenyltransferase: bsdB_1 (SPTER_09810), ecdB (SPTER_28270), bsdB_2 (SPTER_31780), bsdB_3 (SPTER_35690).
2-Phosphoglycolate <=> Glycolate. 2-Phosphoglycolate + H2O <=> Glycolate + Orthophosphate (R01334, EC 3.1.3.18). Catalysed by phosphoglycolate phosphatase: SPTER_37510.
Glycolate + Oxygen <=> Glyoxylate + Hydrogen peroxide (R00475, EC 1.1.3.15). Catalysed by glycolate dehydrogenase FAD-linked subunit: SPTER_03110, SPTER_04220, SPTER_04240, SPTER_14810, SPTER_30060, SPTER_38530; glycolate dehydrogenase iron-sulfur subunit: lutA_1 (SPTER_03120), lutA_3 (SPTER_04230), lutA_4 (SPTER_14800), lutA_6 (SPTER_38520).
Hydrogen peroxide <=> Oxygen. 2 Hydrogen peroxide <=> Oxygen + 2 H2O (R00009, EC 1.11.1.6). Catalysed by catalase: katA_1 (SPTER_06880), katE (SPTER_07480), katA_2 (SPTER_40380).
Glyoxylate + L-Glutamate <=> 2-Oxoglutarate + Glycine. Glycine + 2-Oxoglutarate <=> Glyoxylate + L-Glutamate (R00372, EC 2.6.1.44, 2.6.1.-). Catalysed by alanine-glyoxylate transaminase / (R)-3-amino-2-methylpropionate-pyruvate transaminase: argD_2 (SPTER_24020); 2-aminoadipate transaminase: lysN (SPTER_44000).
Glycine <=> L-Serine. 5,10-Methylenetetrahydrofolate + Glycine + H2O <=> Tetrahydrofolate + L-Serine (R00945, EC 2.1.2.1). Catalysed by glycine hydroxymethyltransferase: glyA_1 (SPTER_31280), glyA_2 (SPTER_35440).
Hydroxypyruvate <=> D-Glycerate. D-Glycerate + NAD+ <=> Hydroxypyruvate + NADH + H+ (R01388, EC 1.1.1.26). Catalysed by glyoxylate reductase: ghrB_2 (SPTER_23760).
Glycine <=> Ammonia. Glycine + Tetrahydrofolate + NAD+ <=> 5,10-Methylenetetrahydrofolate + Ammonia + CO2 + NADH + H+ (R01221, EC 1.4.1.27). Catalysed by glycine cleavage system P protein (glycine dehydrogenase) subunit 1: gcvPA (SPTER_40150); glycine cleavage system P protein (glycine dehydrogenase) subunit 2: gcvPB (SPTER_40140); dihydrolipoyl dehydrogenase: lpd (SPTER_40100); glycine cleavage system T protein (aminomethyltransferase): gcvT_1 (SPTER_04510), gcvT_2 (SPTER_40170); glycine cleavage system H protein: gcvH_1 (SPTER_30040), gcvH_2 (SPTER_30070), gcvH_3 (SPTER_40160).
4-Hydroxybenzoate + all-trans-Polyprenyl diphosphate <=> 4-Hydroxy-3-polyprenylbenzoate. all-trans-Polyprenyl diphosphate + 4-Hydroxybenzoate <=> 4-Hydroxy-3-polyprenylbenzoate + Diphosphate (R05000, EC 2.5.1.39). Catalysed by 4-hydroxybenzoate polyprenyltransferase: ubiA (SPTER_13610).
4-Hydroxy-3-polyprenylbenzoate <=> 2-Polyprenylphenol. 2-Polyprenylphenol + CO2 <=> 4-Hydroxy-3-polyprenylbenzoate (R04985, EC 4.1.1.98). Catalysed by 4-hydroxy-3-polyprenylbenzoate decarboxylase: ubiD_1 (SPTER_13600); flavin prenyltransferase: bsdB_1, ecdB, bsdB_2, bsdB_3.
3,4-Dihydroxy-L-phenylalanine <=> 4,5-seco-Dopa. 3,4-Dihydroxy-L-phenylalanine + Oxygen <=> 4,5-seco-Dopa (R08836, EC 1.13.11.-). Catalysed by 4,5-DOPA dioxygenase extradiol: ygiD (SPTER_30390).
D-Fructose 6-phosphate <=> D-Mannose 6-phosphate. D-Mannose 6-phosphate <=> D-Fructose 6-phosphate (R00772, EC 5.3.1.8). Catalysed by mannose-1-phosphate guanylyltransferase / mannose-6-phosphate isomerase: algA (SPTER_34560).
D-Mannose 6-phosphate <=> D-Mannose 1-phosphate (R01818, EC 5.4.2.8). Catalysed by phosphomannomutase: algC_1 (SPTER_34540); phosphomannomutase / phosphoglucomutase: algC_2 (SPTER_41770).
D-Mannose 1-phosphate <=> GDP-mannose. GTP + D-Mannose 1-phosphate <=> Diphosphate + GDP-mannose (R00885, EC 2.7.7.13). Catalysed by mannose-1-phosphate guanylyltransferase / mannose-6-phosphate isomerase: algA.
Anthraniloyl-CoA <=> 2-Methylquinolin-4-ol. Anthraniloyl-CoA + 2 Malonyl-CoA <=> 2-Methylquinolin-4-ol + 3 CO2 + 3 CoA (R12049, EC 2.3.1.-). Catalysed by acyl carrier protein: acpP_1 (SPTER_15260), acpP_2 (SPTER_17500).
Indoleglycerol phosphate <=> Indole. Indoleglycerol phosphate <=> Indole + D-Glyceraldehyde 3-phosphate (R02340, EC 4.2.1.20). Catalysed by tryptophan synthase alpha chain: trpA; tryptophan synthase beta chain: trpB.
L-Methionine <=> S-Adenosyl-L-methionine. Orthophosphate + Diphosphate + S-Adenosyl-L-methionine <=> ATP + L-Methionine + H2O (R00177, EC 2.5.1.6). Catalysed by S-adenosylmethionine synthetase: metK_1 (SPTER_05970), metK_2 (SPTER_20110).
(2-Aminobenzoyl)acetyl-CoA <=> (2-Aminobenzoyl)acetate. (2-Aminobenzoyl)acetyl-CoA + H2O <=> (2-Aminobenzoyl)acetate + CoA (R11542, EC 3.1.2.32). Catalysed by 2-aminobenzoylacetyl-CoA thioesterase: gloB_2 (SPTER_30530).
L-Ornithine <=> D-Ornithine (R00672, EC 5.1.1.12). Catalysed by ornithine racemase: orr (SPTER_09500).
